Path2Models BMID000000140214: Fatty acid degradation
Organism: Sulfurihydrogenibium azorense (strain Az-Fu1 / DSM 15241 / OCM 825)
3 reactions and 4 genes.
The model assigns no subsystems; reactions are grouped by the KEGG pathway of their KEGG reaction, so a group may be only a fragment of its pathway. Arrows are two-way because the pipeline did not curate directions.

1. Palmitate:CoA ligase (AMP-forming) (MNXR2003_i), EC 6.2.1.12, 6.2.1.3
   diphosphate(3-) + AMP + palmitoyl-CoA <-> palmitate + CoA + ATP  (intracellular)
   Genes: SULAZ_0882 or MetaCyc_GHRE_880_MONOMER

2. Aldehyde:NAD+ oxidoreductase (MNXR5569_i), EC 1.2.1.3, 1.2.1.5
   H2O + aldehyde + NAD(+) <-> 2 H(+) + NADH(2-) + fatty acid anion  (intracellular)
   Genes: MetaCyc_GHRE_1262_MONOMER

3. primary_alcohol:NAD+ oxidoreductase (MNXR5765_i), EC 1.1.1.1, 1.1.1.71
   H(+) + NADH(2-) + aldehyde <-> NAD(+) + a primary alcohol  (intracellular)
   Genes: MetaCyc_GHRE_1093_MONOMER

Genes: SULAZ_0882, MetaCyc_GHRE_880_MONOMER, MetaCyc_GHRE_1262_MONOMER, MetaCyc_GHRE_1093_MONOMER